AGORA2 Campylobacter coli RM2228: N-glycan degradation
Organism: Campylobacter coli RM2228
4 reactions and 4 genes.

reaction | equation | compartment | EC | gene rule | PMID
1-beta-Aspartyl-N-acetyl-D-glucosaminylamine L-asparaginohydrolase | N4-(Acetyl-Beta-D-Glucosaminyl)Asparagine + H2O <-> N-acetyl-D-glucosamine + L-asparagine | cytosol | - | FOC43_RS01325 [WP_002780181.1] | -
CMP-N-acetylneuraminate:alpha-N-acetylneuraminyl-2,3-beta-D-galactoside alpha-2,8-N-acetylneuraminyltransferase | CMP-N-acetyl-beta-neuraminate(2-) + alpha-N-acetylneuraminosyl-(2->3)-beta-D-galactosyl-(1->4)-beta-D-glucosylceramide(1-) <-> CMP + GD3 + H+ | cytosol | - | CCO_RS05895 | -
CMP-N-acetylneuraminate:alpha-N-acetylneuraminyl-2,3-beta-D-galactoside alpha-2,8-N-acetylneuraminyltransferase | alpha-N-Acetylneuraminyl-2,3-beta-D-galactosyl-R + CMP-N-acetyl-beta-neuraminate(2-) <-> alpha-N-Acetylneuraminyl-2,8-alpha-N-acetylneuraminyl-2,3-beta-D- galactosyl-R + CMP + H+ | cytosol | - | CCO_RS05895 | -
UDP-alpha-D-galactose:D-galactosyl-(1->4)-beta-D-glucosyl-R 3-beta-galactosyltransferase | D-Galactosyl-1,4-beta-D-glucosyl-R + UDP-D-galactose(2-) <-> D-Galactosyl-1,3-beta-D-galactosyl-1,4-beta-D-glucosyl-R + H+ + UDP | cytosol | - | CCO_RS04195 or WP_002778080.1 | -